Lactobacillus reuteri strain KLR2004 (Tjmoutinho/Lactobacillus), a genome-scale metabolic model of Limosilactobacillus reuteri: subsystems with one or two reactions
The model file names no subsystems; reactions are grouped by the subsystem or pathway that their identifiers have in BiGG, VMH, KEGG or MetaCyc, so a group may be only a fragment of its pathway.

Sphingolipid metabolism
1. beta-D-Galactosyl-1,4-beta-D-glucosylceramide galactohydrolase, EC 3.2.1.23
   H2O + LacCer ⇌ Galactose + Glucocerebroside  (cytosol)
   Genes: 1598_._304_._peg_._768
2. beta-D-Galactosyl-1,4-beta-D-glucosylceramide galactohydrolase, EC 3.2.1.23
   H2O + LacCer ⇌ beta D-Galactose + Glucocerebroside  (cytosol)
   Genes: 1598_._304_._peg_._768

Biosynthesis of siderophore group nonribosomal peptides
1. Isochorismate pyruvate-hydrolase, EC 3.3.2.1
   H2O + Isochorismate → Pyruvate + 2,3-Dihydroxy-2,3-dihydrobenzoate  (cytosol)
   Genes: 1598_._304_._peg_._1444

Benzoate degradation
1. (S)-3-Hydroxybutanoyl-CoA:NADP+ oxidoreductase, EC 1.1.1.157
   NADP + (S)-3-Hydroxybutyryl-CoA ⇌ NADPH + H+ + Acetoacetyl-CoA  (cytosol)
   Genes: 1598_._304_._peg_._1241 or 1598_._304_._peg_._1241
2. 4-Carboxymuconolactone carboxy-lyase, EC 4.1.1.44
   H+ + 4-Carboxymuconolactone → CO2 + 3-oxoadipate-enol-lactone  (cytosol)
   Genes: 1598_._304_._peg_._689

Limonene and pinene degradation
1. trans-2-Methyl-5-isopropylhexa-2,5-dienal dehydrogenase, EC 1.2.1.-
   H2O + NAD + trans-2-Methyl-5-isopropylhexa-2,5-dienal ⇌ NADH + 2 H+ + trans-2-Methyl-5-isopropylhexa-2,5-dienoic acid  (cytosol)
   Genes: 1598_._304_._peg_._1271
2. cis-2-Methyl-5-isopropylhexa-2,5-dienal dehydrogenase, EC 1.2.1.-
   H2O + NAD + cis-2-Methyl-5-isopropylhexa-2,5-dienal ⇌ NADH + 2 H+ + cis-2-Methyl-5-isopropylhexa-2,5-dienoic acid  (cytosol)
   Genes: 1598_._304_._peg_._1271

S-adenosyl-L-methionine cycle I
1. S-ribosylhomocysteine lyase, EC 4.4.1.21
   S-Ribosylhomocysteine → Homocysteine + 4-5-dihydroxy-2-3-pentanedione  (cytosol)
   Genes: 1598_._304_._peg_._1803

Methane metabolism
1. ATP:D-fructose-6-phosphate 1-phosphotransferase, EC 2.7.1.11
   ATP + D-fructose-6-phosphate ⇌ ADP + H+ + D-fructose-1,6-bisphosphate  (cytosol)
   Genes: 1598_._304_._peg_._363 or 1598_._304_._peg_._883
2. D-fructose-1,6-bisphosphate D-glyceraldehyde-3-phosphate-lyase (glycerone-phosphate-forming), EC 4.1.2.13
   D-fructose-1,6-bisphosphate ⇌ Glycerone-phosphate + Glyceraldehyde3-phosphate  (cytosol)
   Genes: 1598_._304_._peg_._478

Citrate cycle (TCA cycle)
1. acetyl-CoA:oxaloacetate C-acetyltransferase [(pro-S)-carboxymethyl-forming, ADP-phosphorylating], EC 2.3.3.8
   ATP + CoA + Citrate ⇌ ADP + Phosphate + Acetyl-CoA + Oxaloacetate  (cytosol)
   Genes: 1598_._304_._peg_._1601 or 1598_._304_._peg_._1714 or 1598_._304_._peg_._232 or 1598_._304_._peg_._526
2. (S)-malate hydro-lyase (fumarate-forming), EC 4.2.1.2
   L-Malate ⇌ H2O + Fumarate  (cytosol)
   Genes: 1598_._304_._peg_._398

(aminomethyl)phosphonate degradation
1. diphosphate phosphohydrolase, EC 3.6.1.1
   H2O + PPi → 2 Phosphate + H+  (cytosol)
   Genes: 1598_._304_._peg_._1630

Vitamin B6 metabolism
1. D-erythrose 4-phosphate:NAD+ oxidoreductase, EC 1.2.1.72
   H2O + NAD + D-Erythrose4-phosphate → NADH + 2 H+ + 4-Phosphoerythronate  (cytosol)
   Genes: 1598_._304_._peg_._1745
2. Pyridoxal 5-phosphate synthase
   L-Glutamine + Glyceraldehyde3-phosphate + D-Ribulose5-phosphate → 3 H2O + Phosphate + Pyridoxal phosphate + L-Glutamate + H+  (cytosol)

Phosphonate and phosphinate metabolism
1. CTP:ethanolamine-phosphate cytidylyltransferase, EC 2.7.7.14
   CTP + Ciliatine ⇌ PPi + H+ + CMPciliatine  (cytosol)
   Genes: 1598_._304_._peg_._827

Ascorbate and aldarate metabolism
1. galactarate hydro-lyase (5-dehydro-4-deoxy-D-glucarate-forming), EC 4.2.1.42
   D-Mucic acid → H2O + 5-Dehydro-4-deoxy-D-glucarate  (cytosol)
   Genes: 1598_._304_._peg_._1330
2. rxn07493, EC 2.7.7.-, 2.7.7.69
   Phosphate + H+ + GDP-L-galactose ⇌ GDP + L-Galactose 1-phosphate  (cytosol)
   Genes: 1598_._304_._peg_._1648

Taurine and hypotaurine metabolism
1. ATP:acetate phosphotransferase, EC 2.7.2.1, 2.7.2.15
   ATP + Acetate ⇌ ADP + Acetylphosphate  (cytosol)
   Genes: 1598_._304_._peg_._173 or 1598_._304_._peg_._276
2. acetyl-CoA:phosphate acetyltransferase, EC 2.3.1.8
   Phosphate + Acetyl-CoA ⇌ CoA + Acetylphosphate  (cytosol)
   Genes: 1598_._304_._peg_._1006

Inositol phosphate metabolism
1. 1D-myo-Inositol 1-phosphate phosphohydrolase, EC 3.1.3.25
   H2O + Inositol 1-phosphate → Phosphate + L-Inositol  (cytosol)
   Genes: 1598_._304_._peg_._1201
2. 1D-myo-Inositol 4-phosphate phosphohydrolase, EC 3.1.3.25
   H2O + Inositol 4-phosphate → Phosphate + L-Inositol  (cytosol)
   Genes: 1598_._304_._peg_._1201

pyruvate fermentation to opines
1. N-(D-1-carboxyethyl)-beta-alanine:NAD+ oxidoreductase (beta-alanine-forming), EC 1.5.1.26
   H2O + NAD + beta-Alanopine ⇌ NADH + Pyruvate + H+ + beta-Alanine  (cytosol)
   Genes: 1598_._304_._peg_._1645

L-proline biosynthesis II (from arginine)
1. L-Citrulline N5-carbamoyldihydrolase, EC 3.5.1.20
   H2O + 2 H+ + Citrulline ⇌ CO2 + NH3 + Ornithine  (cytosol)
   Genes: 1598_._304_._peg_._1685

Steroid biosynthesis
1. rxn07312, EC 2.1.1.41
   S-Adenosyl-L-methionine + Cycloartenol ⇌ S-Adenosyl-homocysteine + H+ + 24-Methylenecycloartanol  (cytosol)
   Genes: 1598_._304_._peg_._1646
2. S-Adenosyl-L-methionine:zymosterol C-methyltransferase, EC 2.1.1.41
   S-Adenosyl-L-methionine + Zymosterol ⇌ S-Adenosyl-homocysteine + H+ + Fecosterol  (cytosol)
   Genes: 1598_._304_._peg_._1646

fructan biosynthesis
1. sucrose:sucrose 1'-beta-D-fructosyltransferase, EC 2.4.1.99
   2 Sucrose ⇌ D-Glucose + 1F-beta-D-Fructosylsucrose  (cytosol)
   Genes: 1598_._304_._peg_._1722 or 1598_._304_._peg_._92

glycerol degradation I
1. glycerol transport in/out via diffusion reversible
   Glycerol [cytosol] ⇌ Glycerol [extracellular]
   Genes: 1598_._304_._peg_._125 or 1598_._304_._peg_._1507

citrate lyase activation
1. ATP:3'-dephospho-CoA 5-triphosphoribosyltransferase, EC 2.4.2.52, 2.7.8.25
   ATP + Dephospho-CoA ⇌ Adenine + 2'-(5''-triphosphoribosyl)-3'-dephospho-CoA  (cytosol)
   Genes: 1598_._304_._peg_._328

Clavulanic acid biosynthesis
1. rxn03762, EC 2.5.1.66
   L-Arginine + Glyceraldehyde3-phosphate ⇌ Phosphate + H+ + L-N2-(2-Carboxyethyl)arginine  (cytosol)
   Genes: 1598_._304_._peg_._342 or 1598_._304_._peg_._486

Carbon fixation in photosynthetic organisms
1. Sedoheptulose 1,7-bisphosphate D-glyceraldehyde-3-phosphate-lyase, EC 4.1.2.-, 4.1.2.13
   Sedoheptulose 1,7-bisphosphate ⇌ Glycerone-phosphate + D-Erythrose4-phosphate  (cytosol)
   Genes: 1598_._304_._peg_._478
2. D-fructose-6-phosphate D-erythrose-4-phosphate-lyase (adding phosphate; acetyl-phosphate-forming), EC 4.1.2.22
   Phosphate + D-fructose-6-phosphate → H2O + Acetylphosphate + D-Erythrose4-phosphate  (cytosol)
   Genes: 1598_._304_._peg_._1514

Aminobenzoate degradation
1. Acylamide aminohydrolase, EC 3.5.1.4
   H2O + Benzamide → NH3 + Benzoate  (cytosol)
   Genes: 1598_._304_._peg_._1790

acetyl-CoA fermentation to butanoate II
1. (S)-3-Hydroxybutanoyl-CoA:NADP+ oxidoreductase, EC 1.1.1.157, 1.1.1.36
   NADP + 3-Hydroxybutanoyl-CoA ⇌ NADPH + 2 H+ + Acetoacetyl-CoA  (cytosol)
   Genes: 1598_._304_._peg_._1241

Synthesis and degradation of ketone bodies
1. acetyl-CoA:acetoacetyl-CoA C-acetyltransferase (thioester-hydrolysing, carboxymethyl-forming), EC 2.3.3.10, 4.1.3.5
   H2O + Acetyl-CoA + Acetoacetyl-CoA → CoA + H+ + HMG-CoA  (cytosol)
   Genes: 1598_._304_._peg_._1861

1,3-propanediol biosynthesis (engineered)
1. D-glucose transport in via proton symport
   D-Glucose [extracellular] + H+ [extracellular] ⇌ D-Glucose [cytosol] + H+ [cytosol]
   Genes: 1598_._304_._peg_._998

Ether lipid metabolism
1. rxn07261, EC 2.7.8.1
   CMP + 2 H+ + Plasmenylethanolamine ⇌ CDPethanolamine + 1-Alkenyl-2-acylglycerol  (cytosol)
   Genes: 1598_._304_._peg_._433
2. CDPethanolamine:1-alkyl-2-acylglycerol ethanolaminephosphotransferase, EC 2.7.8.1
   CDPethanolamine + 1-Alkyl-2-acylglycerol ⇌ CMP + 2 H+ + 1-Alkyl-2-acylglycerophosphoethanolamine  (cytosol)
   Genes: 1598_._304_._peg_._433

Lipoic acid metabolism
1. ATP:lipoate adenylyltransferase, EC 2.7.7.63
   ATP + Lipoate ⇌ PPi + Lipoyl-AMP  (cytosol)
   Genes: 1598_._304_._peg_._1521

succinoglycan biosynthesis
1. UDP galactose:undecaprenyl-phosphate galactose phosphotransferase, EC 2.7.8.6
   UDP-galactose + Undecaprenylphosphate ⇌ UMP + alpha-D-Galactosyl-diphosphoundecaprenol  (cytosol)
   Genes: 1598_._304_._peg_._237

superpathway of chorismate metabolism
1. GTP 7,8-8,9-dihydrolase, EC 3.5.4.16
   H2O + GTP → Formate + H+ + 7,8-Dihydroneopterin 3'-triphosphate  (cytosol)
   Genes: 1598_._304_._peg_._873
2. 1,4-dihydroxy-2-naphthoate octaprenyltransferase, EC 2.5.1.74
   1-4-Dihydroxy-2-naphthoate + Farnesylfarnesylgeraniol → CO2 + PPi + 2-Demethylmenaquinol 8  (cytosol)

Polycyclic aromatic hydrocarbon degradation
1. rxn03921, EC 1.2.1.-
   H2O + NAD + 1-Hydroxy-2-naphthaldehyde ⇌ NADH + 2 H+ + 1-Hydroxy-2-naphthoate  (cytosol)
   Genes: 1598_._304_._peg_._1271
2. 2-formylbenzoate:NAD+ oxidoreductase, EC 1.2.1.78
   H2O + NAD + o-Formylbenzoic acid ⇌ NADH + 2 H+ + Phthalate  (cytosol)
   Genes: 1598_._304_._peg_._1271

Lysine degradation
1. 6-Amino-2-oxohexanoate cyclation
   2-Oxo-6-aminocaproate → H2O + H+ + delta1-Piperideine-2-carboxylate  (cytosol)
2. N2-(D-1-carboxylethyl)-L-lysine:NADP+ oxidoreductase (L-lysine-forming), EC 1.5.1.16
   H2O + NADP + Lysopine ⇌ NADPH + Pyruvate + L-Lysine + H+  (cytosol)
   Genes: 1598_._304_._peg_._165 or 1598_._304_._peg_._1793

Chloroalkane and chloroalkene degradation
1. trans-3-Chloro-2-propene-1-ol:NAD+ oxidoreductase, EC 1.1.1.1
   NAD + trans-3-Chloro-2-propene-1-ol ⇌ NADH + H+ + 3-Chloroallyl aldehyde  (cytosol)
   Genes: 1598_._304_._peg_._360 or 1598_._304_._peg_._402 or 1598_._304_._peg_._734
2. cis-3-Chloro-2-propene-1-ol:NAD+ oxidoreductase, EC 1.1.1.1
   NAD + cis-3-Chloro-2-propene-1-ol ⇌ NADH + H+ + cis-3-Chloroallyl aldehyde  (cytosol)
   Genes: 1598_._304_._peg_._360 or 1598_._304_._peg_._402 or 1598_._304_._peg_._734

Flavone and flavonol biosynthesis
1. S-Adenosyl-L-methionine:5,7,4'-trihydroxyflavone 4'-O-methyltransferase, EC 2.1.1.75
   S-Adenosyl-L-methionine + Apigenin ⇌ S-Adenosyl-homocysteine + H+ + Acacetin  (cytosol)
   Genes: 1598_._304_._peg_._574

rubber biosynthesis
1. Farnesyl diphosphate:Isopentenyl diphosphate farnesyl cistransferase, EC 2.5.1.-
   Isopentenyldiphosphate + Farnesyldiphosphate → PPi + H+ + trans,trans,cis-Geranylgeranyl diphosphate  (cytosol)
   Genes: 1598_._304_._peg_._1873

beta-Alanine metabolism
1. beta-alanyl-CoA ammonia-lyase (acryloyl-CoA-forming), EC 4.3.1.6
   beta-Alanyl-CoA ⇌ NH3 + Acrylyl-CoA  (cytosol)
   Genes: 1598_._304_._peg_._1682

Nitrogen metabolism
1. nitrite:NADP+ oxidoreductase, EC 1.7.1.2, 1.7.1.3
   H2O + NADP + Nitrite ⇌ NADPH + H+ + Nitrate  (cytosol)
   Genes: 1598_._304_._peg_._37

Glyoxylate and dicarboxylate metabolism
1. glycine synthase, EC 1.4.4.2, 1.8.1.4, 2.1.2.10
   NAD + Glycine + Tetrahydrofolate ⇌ NADH + CO2 + NH3 + 5-10-Methylenetetrahydrofolate  (cytosol)
   Genes: 1598_._304_._peg_._560
2. hydroxypyruvate carboxy-lyase (glycolaldehyde-forming), EC 4.1.1.40
   H+ + Hydroxypyruvate ⇌ CO2 + Glycolaldehyde  (cytosol)
   Genes: 1598_._304_._peg_._689

sophoraflavanone G biosynthesis
1. dimethylallyl-diphosphate:leachianone-G 2''-dimethylallyltransferase, EC 2.5.1.71
   DMAPP + Leachianone G ⇌ PPi + H+ + Sophoraflavanone G  (cytosol)
   Genes: 1598_._304_._peg_._1163

Valine, leucine and isoleucine biosynthesis
1. (R)-2,3-Dihydroxy-3-methylpentanoate hydro-lyase, EC 4.2.1.9
   2,3-Dihydroxy-3-methylvalerate → H2O + 3MOP  (cytosol)
   Genes: 1598_._304_._peg_._124 or 1598_._304_._peg_._133

heterolactic fermentation
1. rxn11040, EC 1.1.1.343, 1.1.1.44
   NAD + 6-Phospho-D-gluconate ⇌ NADH + CO2 + D-Ribulose5-phosphate  (cytosol)
   Genes: 1598_._304_._peg_._1181

ATP biosynthesis
1. F(1)-ATPase, EC 3.6.3.14, 7.1.2.2
   ADP [cytosol] + Phosphate [cytosol] + 4 H+ [extracellular] ⇌ H2O [cytosol] + ATP [cytosol] + 3 H+ [cytosol]
   Genes: 1598_._304_._peg_._336 and 1598_._304_._peg_._337 and 1598_._304_._peg_._338 and 1598_._304_._peg_._339

D-Alanine metabolism
1. alanine racemase, EC 5.1.1.1
   L-Alanine ⇌ D-Alanine  (cytosol)
   Genes: 1598_._304_._peg_._462 or 1598_._304_._peg_._90
2. D-AlanineD-Alanine ligase (ADP-forming), EC 6.3.2.4
   ATP + 2 D-Alanine → ADP + Phosphate + H+ + Ala-Ala  (cytosol)

Lipopolysaccharide biosynthesis
1. CTP:3-deoxy-D-manno-octulosonate cytidylyltransferase, EC 2.7.7.38
   CTP + KDO → PPi + H+ + CMP-KDO  (cytosol)
   Genes: 1598_._304_._peg_._1874

superpathway of methylglyoxal degradation
1. D-lactate dehydrogenase, EC 1.1.-.-, 1.1.2.4, 1.1.5.-
   D-Lactate + Ubiquinone-8 → Pyruvate + Ubiquinol-8  (cytosol)
   Genes: 1598_._304_._peg_._1508 or 1598_._304_._peg_._1564 or 1598_._304_._peg_._1868 or 1598_._304_._peg_._920

aerobic respiration I (cytochrome c)
1. dihydronicotinamide adenine dinucleotide-coenzyme Q reductase, EC 1.6.5.2, 1.6.5.3, 1.6.5.9
   NADH + H+ + Ubiquinone-8 → NAD + Ubiquinol-8  (cytosol)
   Genes: 1598_._304_._peg_._1075

dibenzothiophene desulfurization
1. 2'-hydroxybiphenyl-2-sulfinate sulfohydrolase, EC 3.13.1.3
   H2O + 2'-Hydroxybiphenyl-2-sulfinate ⇌ Sulfite + 2-Biphenylol  (cytosol)
   Genes: 1598_._304_._peg_._50

lactose degradation II
1. 3-Ketolactose galactohydrolase, EC 3.2.1.23
   H2O + 3-Ketolactose ⇌ beta-D-Glucose + 3-Keto-beta-D-galactose  (cytosol)
   Genes: 1598_._304_._peg_._768

Toluene degradation
1. (3S)-3-Hydroxyacyl-CoA:NAD+ oxidoreductase, EC 1.1.1.35
   NAD + (Hydroxymethylphenyl)succinyl-CoA ⇌ NADH + H+ + Benzoylsuccinyl-CoA  (cytosol)
   Genes: 1598_._304_._peg_._1241

Carotenoid biosynthesis
1. violaxanthin-neoxanthin isomerase (epoxide-opening), EC 5.3.99.9
   Violaxanthin ⇌ Neoxanthin  (cytosol)
   Genes: 1598_._304_._peg_._557 or 1598_._304_._peg_._99
2. violaxanthin-neoxanthin isomerase (epoxide-opening), EC 5.3.99.9
   9'-cis-Neoxanthin ⇌ 9-cis-Violaxanthin  (cytosol)
   Genes: 1598_._304_._peg_._557 or 1598_._304_._peg_._99

Cyanoamino acid metabolism
1. (Z)-phenylacetaldehyde-oxime hydro-lyase, EC 4.99.1.7
   (Z)-Phenylacetaldehyde oxime ⇌ H2O + Benzyl cyanide  (cytosol)
   Genes: 1598_._304_._peg_._462

Metabolism of xenobiotics by cytochrome P450
1. Trichloroethanol:NAD+ oxidoreductase, EC 1.1.1.1
   NADH + H+ + Chloral hydrate ⇌ H2O + NAD + Trichloroethanol  (cytosol)
   Genes: 1598_._304_._peg_._360 or 1598_._304_._peg_._402 or 1598_._304_._peg_._734

Glycosphingolipid biosynthesis - ganglio series
1. CMP-N-acetylneuraminate:alpha-N-acetylneuraminyl-2,3-beta-D-galactoside alpha-2,8-N-acetylneuraminyltransferase, EC 2.4.99.8
   CMP-N-acetylneuraminate + GM3 ⇌ CMP + H+ + GD3  (cytosol)
   Genes: 1598_._304_._peg_._1139
2. D-Galactosyl-N-acetyl-D-galactosaminyl-(N-acetylneuraminyl)-D- galactosyl-D-glucosylceramide galactohydrolase, EC 3.2.1.23
   H2O + GM1 ⇌ Galactose + GM2  (cytosol)
   Genes: 1598_._304_._peg_._768

Zeatin biosynthesis
1. 2-Isopentenyl-diphosphate:ATP delta2-isopentenyltransferase, EC 2.5.1.-, 2.5.1.112
   ATP + DMAPP ⇌ PPi + H+ + Isopentenyl-ATP  (cytosol)
   Genes: 1598_._304_._peg_._870
2. 2-Isopentenyl-diphosphate:ADP delta2-isopentenyltransferase, EC 2.5.1.-, 2.5.1.112
   ADP + DMAPP ⇌ PPi + H+ + Isopentenyl-ADP  (cytosol)
   Genes: 1598_._304_._peg_._870

L-lysine biosynthesis V
1. rxn04658, EC 1.2.1.-
   NADPH + H+ + N2-Acetyl-L-aminoadipyl-delta-phosphate → NADP + Phosphate + N2-Acetyl-L-aminoadipate semialdehyde  (cytosol)
   Genes: 1598_._304_._peg_._1271

Drug metabolism - other enzymes
1. 5-fluorouridine monophosphate:diphosphate phospho-alpha-D-ribosyl-transferase, EC 2.4.2.10
   PRPP + 5-FU ⇌ PPi + 5-Fluorouridine monophosphate  (cytosol)
   Genes: 1598_._304_._peg_._562
2. 5'-deoxy-5-fluorocytidine aminohydrolase, EC 3.5.4.5
   H2O + H+ + 5'-Deoxy-5-fluorocytidine ⇌ NH3 + Doxifluridine  (cytosol)
   Genes: 1598_._304_._peg_._1142

Styrene degradation
1. AMID5, EC 3.5.1.4
   H2O + Acrylamide → NH3 + Acrylate  (cytosol)
   Genes: 1598_._304_._peg_._1790

C5-Branched dibasic acid metabolism
1. methyloxaloacetate carboxy-lyase (2-oxobutanoate-forming), EC 4.1.1.3
   CO2 + 2-Oxobutyrate ⇌ H+ + Methyloxaloacetate  (cytosol)
   Genes: 1598_._304_._peg_._1375

Tyrosine metabolism
1. 3,4-Dihydroxyphenylethyleneglycol:NAD+ oxidoreductase, EC 1.1.1.1
   NAD + 3,4-Dihydroxyphenylethyleneglycol ⇌ NADH + H+ + 3,4-Dihydroxymandelaldehyde  (cytosol)
   Genes: 1598_._304_._peg_._360 or 1598_._304_._peg_._402 or 1598_._304_._peg_._734

sedoheptulose bisphosphate bypass
1. ATP:Sedoheptulose 7-phosphate 1-phosphotransferase, EC 2.7.1.11
   ATP + Sedoheptulose7-phosphate ⇌ ADP + H+ + Sedoheptulose 1,7-bisphosphate  (cytosol)
   Genes: 1598_._304_._peg_._363 or 1598_._304_._peg_._883

pentose phosphate pathway (oxidative branch) I
1. D-glucose-6-phosphate:NADP+ 1-oxidoreductase, EC 1.1.1.363, 1.1.1.49
   NADP + D-glucose-6-phosphate ⇌ NADPH + H+ + 6-phospho-D-glucono-1-5-lactone  (cytosol)
   Genes: 1598_._304_._peg_._1182

2'-deoxymugineic acid phytosiderophore biosynthesis
1. S-adenosyl-L-methionine:S-adenosyl-L-methionine 3-amino-3-carboxypropyltransferase, EC 2.5.1.43
   3 S-Adenosyl-L-methionine ⇌ 4 H+ + 3 5-Methylthioadenosine + Nicotianamine  (cytosol)
   Genes: 1598_._304_._peg_._951

superpathway of pentose and pentitol degradation
1. D-Arabinonate hydro-lyase, EC 4.2.1.5
   D-Arabinonate ⇌ H2O + 2-Dehydro-3-deoxy-D-xylonate  (cytosol)
   Genes: 1598_._304_._peg_._1480

enterobacterial common antigen biosynthesis
1. UDP-N-acetyl-D-glucosamine:undecaprenyl-phosphate N-acetyl-D-glucosamine phosphotransferase, EC 2.7.8.33
   UDP-N-acetylglucosamine + Undecaprenylphosphate → UMP + Undecaprenyl diphospho N-acetyl-glucosamine  (cytosol)

poly(ribitol phosphate) wall teichoic acid biosynthesis I (B. subtilis)
1. UDP-N-acetyl-D-mannosamine:N-acetyl-beta-D-glucosaminyldiphosphoundecaprenol beta-1,4-N-acetylmannosaminyltransferase, EC 2.4.1.187
   UDP-N-acetyl-D-mannosamine + Undecaprenyl diphospho N-acetyl-glucosamine → UDP + N-Acetyl-beta-D-mannosaminyl-1,4-N-acetyl-D- glucosaminyldiphosphoundecaprenol  (cytosol)